One subsystem of Enterobacter-Hormaechei (paromita98/RECONSTRUCTION-OF-GENOME-SCALE-METABOLIC-MODEL), a genome-scale metabolic model of Enterobacter hormaechei: 10 reactions and 2 genes.

- NADP + Testosterone ⇌ H+ + NADPH + Androstenedione in the cytosol. Testosterone:NADP+ 17-oxidoreductase (EC 1.1.1.51), encoded by NZ_CP035385_1_1507891_1506884.
- NAD + Androsterone ⇌ H+ + NADH + Androstanedione in the cytosol. Androsterone:NAD+ oxidoreductase (EC 1.1.1.213), encoded by NZ_CP035385_1_854100_854900.
- NADP + Androsterone ⇌ H+ + NADPH + Androstanedione in the cytosol. Androsterone:NADP+ oxidoreductase (EC 1.1.1.213), encoded by NZ_CP035385_1_854100_854900.
- NAD + 5beta-Cholestane-3alpha,7alpha-diol ⇌ H+ + NADH + 7alpha-Hydroxy-5beta-cholestan-3-one in the cytosol. 3alpha,7alpha-Dihydroxy-5beta-cholestane:NAD+ oxidoreductase (B-specific) (EC 1.1.1.213), encoded by NZ_CP035385_1_854100_854900.
- NADP + 5beta-Cholestane-3alpha,7alpha-diol ⇌ H+ + NADPH + 7alpha-Hydroxy-5beta-cholestan-3-one in the cytosol. 3alpha,7alpha-Dihydroxy-5beta-cholestane:NADP+ oxidoreductase (B-specific) (EC 1.1.1.213), encoded by NZ_CP035385_1_854100_854900.
- NAD + 3alpha,7alpha,12alpha-Trihydroxycoprostane ⇌ H+ + NADH + 7alpha,12alpha-Dihydroxy-5beta-cholestan-3-one in the cytosol. 3alpha,7alpha,12alpha-Trihydroxy-5beta-cholestane:NAD+ oxidoreductase (B-specific) (EC 1.1.1.213), encoded by NZ_CP035385_1_854100_854900.
- NADP + 3alpha,7alpha,12alpha-Trihydroxycoprostane ⇌ H+ + NADPH + 7alpha,12alpha-Dihydroxy-5beta-cholestan-3-one in the cytosol. 3alpha,7alpha,12alpha-Trihydroxy-5beta-cholestane:NADP+ oxidoreductase (B-specific) (EC 1.1.1.213), encoded by NZ_CP035385_1_854100_854900.
- H+ + NADPH + 5alpha-Pregnane-3,20-dione ⇌ NADP + 3-alpha-OH DHP in the cytosol. 3alpha-hydroxy-5alpha-pregnan-20-one:NADP+ 3-oxidoreductase(A-specific) (EC 1.1.1.213), encoded by NZ_CP035385_1_854100_854900.
- H+ + NADPH + Allopregnane-21-ol-3,20-dione ⇌ NADP + 5-alpha-THDOC in the cytosol. 3alpha,21-dihydroxy-5alpha-pregnan-20-one:NADP+ 3-oxidoreductase(A-specific) (EC 1.1.1.213), encoded by NZ_CP035385_1_854100_854900.
- H+ + NADPH + Allopregnan-20alpha-ol-3-one ⇌ NADP + Allopregnane-3alpha,20alpha-diol in the cytosol. 5alpha-pregnane-3alpha,20alpha-diol:NADP+ oxidoreductase(A-specific) (EC 1.1.1.213), encoded by NZ_CP035385_1_854100_854900.

Subsystem: backdoor pathway of androgen biosynthesis